Lysine biosynthesis in Romboutsia timonensis
Subsystem of 1776391.3 (emmamglass/ProbioticsAndWomensHealth), a genome-scale metabolic model of Romboutsia timonensis. It holds 12 reactions and 21 genes.
The model file names no subsystems; reactions are grouped by the subsystem or pathway that their identifiers have in BiGG, VMH, KEGG or MetaCyc, so a group may be only a fragment of its pathway.
Identifiers like psor:RSJ16_17555 are KEGG genes, often of other species, which seem to stand in for this genome's matching genes.

1. 2-Aminoadipic Aminotransferase, EC 2.6.1.39
   L-2-Aminoadipate + 2-Oxoglutarate ⇌ 2-Oxoadipate + L-Glutamate  (cytosol)
   Genes: psor:RSJ16_17555 or kbs:EPA93_25850 or clb:Clo1100_2190 or cdrk:B9W14_12950 or roc:HF520_02675 or aoe:Clos_1183 or cck:Ccar_08480 or csq:CSCA_1167 or scd:Spica_0930

2. Acetyl-L,L-diaminopimelate aminotransferase, EC 2.6.1.-
   N-acetyl-LL-2,6-diaminopimelate + 2-Oxoglutarate ⇌ L-Glutamate + L-2-Acetamido-6-oxopimelate  (cytosol)

3. Acetyl-CoA:L-2,3,4,5-tetrahydrodipicolinate N2-acetyltransferase, EC 2.3.1.89
   H2O + Acetyl-CoA + tetrahydrodipicolinate ⇌ L-2-Acetamido-6-oxopimelate + CoA  (cytosol)
   Genes: marr:BKP56_09640

4. N-Succinyl-LL-2,6-diaminoheptanedioate amidohydrolase, EC 3.5.1.18
   N-Succinyl-L-2,6-diaminopimelate + H2O ⇌ Succinate + LL-2,6-Diaminopimelate  (cytosol)
   Genes: pdc:CDIF630_00257 or tli:Tlie_0019

5. Ll-Dap Aminotransferase, EC 2.6.1.83
   LL-2,6-Diaminopimelate + 2-Oxoglutarate → H2O + L-Glutamate + H+ + tetrahydrodipicolinate  (cytosol)
   Genes: psor:RSJ16_15615

6. (S)-2,3,4,5-tetrahydropyridine-2,6-dicarboxylate:NAD(P)+ oxidoreductase, EC 1.3.1.26
   tetrahydrodipicolinate + NAD ⇌ Dihydrodipicolinate + NADH + H+  (cytosol)
   Genes: tur:AT726_08335

7. (S)-2,3,4,5-tetrahydropyridine-2,6-dicarboxylate:NAD(P)+ oxidoreductase, EC 1.3.1.26
   NADP + tetrahydrodipicolinate ⇌ NADPH + H+ + Dihydrodipicolinate  (cytosol)
   Genes: tur:AT726_08335

8. DAPE, EC 5.1.1.7
   LL-2,6-Diaminopimelate ⇌ meso-2,6-Diaminopimelate  (cytosol)
   Genes: roc:HF520_09805

9. DAP-decarboxylase, EC 4.1.1.20
   meso-2,6-Diaminopimelate + H+ → L-Lysine + CO2  (cytosol)
   Genes: caer:CSV91_01285

10. Udp-N-Acetylmuramoyl-L-Alanyl-D-Glutamate:(L)-Meso-2,6-Diaminoheptanedioate Gamma-Ligase (Adp-Forming), EC 6.3.2.13
   UDP-N-acetylmuramoyl-L-alanyl-D-glutamate + ATP + meso-2,6-Diaminopimelate → UDP-N-acetylmuramoyl-L-alanyl-D-gamma-glutamyl-meso-2-6-diaminopimelate + ADP + Phosphate + H+  (cytosol)
   Genes: cdf:CD630_26640

11. UDP-N-acetylmuramoyl-L-alanyl-D-glutamyl-meso-2,6-diaminopimeloyl-D-alanyl-D-alanine synthetase, EC 6.3.2.10, 6.3.2.15
   Ala-Ala + UDP-N-acetylmuramoyl-L-alanyl-D-gamma-glutamyl-meso-2-6-diaminopimelate + ATP ⇌ ADP + Phosphate + H+ + UDP-N-acetylmuramoyl-L-alanyl-D-glutamyl-6-carboxy-L-lysyl-D-alanyl- D-alanine  (cytosol)
   Genes: halk:CUU95_12670 or roc:HF520_10085 or hmo:HM1_1592 or slac:SKTS_14590

12. N6-Acetyl-LL-2,6-diaminoheptanedioate amidohydrolase, EC 3.5.1.47
   N-acetyl-LL-2,6-diaminopimelate + H2O ⇌ LL-2,6-Diaminopimelate + Acetate  (cytosol)